One subsystem of 645464.3 (emmamglass/PATHGENN), a genome-scale metabolic model of Campylobacter jejuni subsp. jejuni M1: 12 reactions and 10 genes.
The model file names no subsystems; reactions are grouped by the subsystem or pathway that their identifiers have in BiGG, VMH, KEGG or MetaCyc, so a group may be only a fragment of its pathway.
The model names genes by KEGG entries, such as sdz:Asd1617_00381. These are probably homologs, not this organism's own genes.

1. (R)-Pantoate:NADP+ 2-oxidoreductase, EC 1.1.1.169
   Pantoate + NADP <-> 2-Dehydropantoate + NADPH + H+  (cytosol)
   Genes: sdz:Asd1617_00381

2. Acetolactate Synthase, EC 2.2.1.6
   2 Pyruvate + H+ -> ALCTT + CO2  (cytosol)
   Genes: cju:C8J_0536 or cje:Cj0575

3. 2,3-Dihydroxy-3-Methylbutanoate:Nadp+ Oxidoreductase (Isomerizing), EC 1.1.1.86
   NADPH + H+ + ALCTT <-> NADP + 2,3-Dihydroxy-isovalerate  (cytosol)
   Genes: cju:C8J_0591

4. 2,3-Dihydroxy-3-methylbutanoate hydro-lyase, EC 4.2.1.9
   2,3-Dihydroxy-isovalerate -> H2O + 3-Methyl-2-oxobutanoate  (cytosol)
   Genes: cji:CJSA_0013

5. CoA:apo-[acyl-carrier-protein] pantetheinephosphotransferase, EC 2.7.8.-, 2.7.8.7
   apo-ACP + CoA <-> Adenosine 3-5-bisphosphate + ACP  (cytosol)
   Genes: cjj:CJJ81176_1408

6. ATP:pantothenate 4'-phosphotransferase, EC 2.7.1.33, 2.7.1.34
   Pantetheine + ATP <-> Phosphopantetheine + ADP + H+  (cytosol)
   Genes: cjj:CJJ81176_0417

7. Pantetheine-Phosphate Adenylyltransferase, EC 2.7.7.3
   ATP + Phosphopantetheine -> PPi + Dephospho-CoA  (cytosol)
   Genes: cje:Cj0767c

8. Dephospho-Coa Kinase, EC 2.7.1.24
   Dephospho-CoA + ATP -> ADP + CoA + H+  (cytosol)
   Genes: cjj:CJJ81176_1515

9. ATP:pantothenate 4'-phosphotransferase, EC 2.7.1.33
   PAN + ATP <-> 4-phosphopantothenate + ADP + H+  (cytosol)
   Genes: cjj:CJJ81176_0417

10. (R)-4'-Phosphopantothenate:L-Cysteine Ligase, EC 6.3.2.5
   4-phosphopantothenate + CTP + L-Cysteine -> PPi + CMP + 2 H+ + (R)-4'-Phosphopantothenoyl-L-cysteine  (cytosol)
   Genes: cjm:CJM1_0795

11. ATP:pantothenate 4'-phosphotransferase, EC 2.7.1.33
   N-Pantothenoylcysteine + ATP <-> (R)-4'-Phosphopantothenoyl-L-cysteine + ADP + H+  (cytosol)
   Genes: cjj:CJJ81176_0417

12. N-[(R)-4'-Phosphopantothenoyl]-L-cysteine carboxy-lyase, EC 4.1.1.36
   (R)-4'-Phosphopantothenoyl-L-cysteine + H+ -> CO2 + Phosphopantetheine  (cytosol)
   Genes: cjm:CJM1_0795

Genes: cji:CJSA_0013, sdz:Asd1617_00381, cju:C8J_0536, cje:Cj0575, cjj:CJJ81176_1408, cjj:CJJ81176_0417, cjj:CJJ81176_1515, cje:Cj0767c, cju:C8J_0591, cjm:CJM1_0795

Subsystem: Pantothenate and CoA biosynthesis